Cardiolipin Biosynthesis CL(10:0/14:0/22:1(9Z)/26:1(9Z)) (SMP0003455, PW004253)

Organism: Saccharomyces cerevisiae
Category: Metabolite Pathway / Metabolic

Description:
The biosynthesis of cardiolipin (CL) begins in the endoplasmic reticulum. Glycerone phosphate interacts with an NADPH resulting in the release of NADP and glycerol 3-phosphate. Glycerol 3-phosphate reacts with glycerol-3-phosphate O-acyltransferase resulting in the release of 1-acyl-sn-glycerol 3-phosphate (lysophosphatidic acid or LysoPA). The resulting compound reacts with an acyl-CoA via lysophosphatidate acyltransferase, resulting in the release of a phosphatidic acid (PA or 1,2-diacyl-sn-glycerol 3-phosphate). Phosphatidic acid is transported to the mitochondrial outer membrane. Once in, it gets transported into the mitochondrial inner membrane. The phosphatidic acid reacts with cytidine triphosphate through a phosphatidate cytidyltransferase resulting in the release of a CDP-diacylglycerol (CDP-DG). The resulting compound reacts with a glycerol 3-phosphate through a CDP-diacylglycerol-glycerol-3-phosphate 3-phosphatidyltransferase resulting in the release of cytidine monophosphate and phosphatidylglycerophosphate (PGP). PGP reacts with phosphatidylglycerophosphatase GEP4 resulting in the release of phosphatidylglycerol (PG). PG reacts with a CDP-DG through a cardiolipin synthase resulting in the release of CL and cytidine monophosphate. Cardiolipin remodelling begins with the removal of an acyl chain to form 1-monolysocardiolipin (1-MLCL) via the lipase Cld1p. This is followed by the enzyme Taz1p transferring an acyl chain from a phospholipid (e.g. phosphatidylcholine) to reform cardiolipin.

Proteins:
Glycerol-3-phosphate O-acyltransferase 2 (GPT2, P36148); Glycerol-3-phosphate O-acyltransferase 1 (SCT1, P32784); acyl-CoA:lyso-phospholipid acyltransferase (ALE1, Q08548); Probable 1-acyl-sn-glycerol-3-phosphate acyltransferase (SLC1, P33333); Lipase 4 (TGL4, P36165); Lysophosphatidic acid:oleoyl-CoA acyltransferase 1 (LOA1, Q06508); Lipase 5 (TGL5, Q12043); CDP-diacylglycerol--glycerol-3-phosphate 3-phosphatidyltransferase (PGS1, P25578); Phosphatidate cytidylyltransferase, mitochondrial (TAM41, P53230); Phosphatidylglycerophosphatase GEP4, mitochondrial (GEP4, P38812); Protein UPS1, mitochondrial (UPS1, Q05776); Mitochondrial distribution and morphology protein 34 (MDM34, P53083); Phosphatidate cytidylyltransferase (CDS1, P38221); Mitochondrial distribution and morphology protein 35 (MDM35, O60200); Maintenance of mitochondrial morphology protein 1 (MMM1, P41800); Mitochondrial distribution and morphology protein 10 (MDM10, P18409); Mitochondrial distribution and morphology protein 12 (MDM12, Q92328); Cardiolipin synthase (CMP-forming) (CRD1, Q07560); lipase Cldp1 (CENPK1137D_3078, N1P9W4); transacylase Taz1p (CENPK1137D_1833, N1NWI7)

Metabolites:
(2E)-Hexadecenoyl-CoA; 1-MLCL(0:0/16:0/16:0/16:0); 1-palmitoylglycerol 3-phosphate; 2-MLCL(16:0/16:0/16:0/0:0); CDP-DG(10:0/14:0); CDP-DG(22:1(9Z)/26:1(9Z)); CL(10:0/14:0/22:1(9Z)/26:1(9Z)); Coenzyme A; Cytidine monophosphate; Cytidine triphosphate; Glycerol 3-phosphate; Glycerone phosphate; Hydrogen Ion; NADP; NADPH; PA(10:0/14:0); PG(16:0/16:0); PGP(16:0/16:0); Palmityl-CoA; Phosphate; Pyrophosphate; Water

Reactions and transport:
1. Hydrogen Ion + Glycerone phosphate + NADPH => NADP + Glycerol 3-phosphate
2. (2E)-Hexadecenoyl-CoA + Glycerol 3-phosphate => Coenzyme A + 1-palmitoylglycerol 3-phosphate; catalyst: Glycerol-3-phosphate O-acyltransferase (GPT2, SCT1)
3. Palmityl-CoA + 1-palmitoylglycerol 3-phosphate => Coenzyme A + PA(10:0/14:0); catalyst: oleoyl-CoA: lysophosphatidate acyltransferase (LOA1, ALE1, TGL4, SLC1, TGL5)
4. Transport: PA(10:0/14:0) [Mitochondrial Outer Membrane] => PA(10:0/14:0) [Inner Membrane]; transporter: Ups1/Mdm35p heterodimer (UPS1, MDM35)
5. Transport: PA(10:0/14:0) [Endoplasmic Reticulum] => PA(10:0/14:0) [Mitochondrial Outer Membrane]; transporter: ERMES COMPLEX (MMM1, MDM12, MDM10, MDM34)
6. PA(10:0/14:0) + Cytidine triphosphate + Hydrogen Ion => CDP-DG(10:0/14:0) + Pyrophosphate; catalyst: Phosphatidate cytidylyltransferase (CDS1, TAM41); EC 2.7.7.41
7. CDP-DG(10:0/14:0) + Glycerol 3-phosphate => Cytidine monophosphate + PGP(16:0/16:0) + Hydrogen Ion; catalyst: CDP-diacylglycerol--glycerol-3-phosphate 3-phosphatidyltransferase (PGS1); EC 2.7.8.5
8. Water + PGP(16:0/16:0) => PG(16:0/16:0) + Phosphate; catalyst: Phosphatidylglycerophosphatase GEP4, mitochondrial (GEP4); EC 3.1.3.27
9. PG(16:0/16:0) + CDP-DG(22:1(9Z)/26:1(9Z)) => Cytidine monophosphate + Hydrogen Ion + CL(10:0/14:0/22:1(9Z)/26:1(9Z)); catalyst: Cardiolipin synthase (CMP-forming) (CRD1); EC 2.7.8.41
10. CL(10:0/14:0/22:1(9Z)/26:1(9Z)) => CL(10:0/14:0/22:1(9Z)/26:1(9Z)) (the change is not specified)
11. CL(10:0/14:0/22:1(9Z)/26:1(9Z)) => 1-MLCL(0:0/16:0/16:0/16:0); catalyst: lipase Cldp1 (CENPK1137D_3078)
12. 1-MLCL(0:0/16:0/16:0/16:0) => 2-MLCL(16:0/16:0/16:0/0:0)
13. 2-MLCL(16:0/16:0/16:0/0:0) => 2-MLCL(16:0/16:0/16:0/0:0) (the change is not specified)
14. 2-MLCL(16:0/16:0/16:0/0:0) => CL(10:0/14:0/22:1(9Z)/26:1(9Z)); catalyst: transacylase Taz1p (CENPK1137D_1833)

References:
PMID 8196651, PMID 7961476, PMID 15210723, PMID 7476212, PMID 8789261, PMID 9169874, PMID 11544256, PMID 8196765, PMID 24374639, PMID 7608137, PMID 1332308, PMID 8972579, PMID 8203164